seed:Glutamine, Glutamate, Aspartate and Asparagine Biosynthesis in Pseudomonas putida KT2440
Subsystem of Pseudomonas putida KT2440 merged with RP_model_1_4 (brsynth/rptools), a genome-scale metabolic model of Pseudomonas putida KT2440. It holds 9 reactions and 10 genes.

1. R27A5E88F, EC 5.1.1.3
   D-glutamate <-> L-glutamate  (cytoplasm)
   Genes: MURI_PSEPK
   Rhea 12813, 12814; KEGG R00260; MetaNetX MNXR100288

2. R2A514FF5, EC 6.3.1.2
   NH4(+) + ATP + L-glutamate -> H(+) + L-glutamine + ADP + phosphate  (cytoplasm)
   Genes: Q88CY3_PSEPK
   Rhea 16169, 16170; KEGG R00253; MetaNetX MNXR100024

3. R1D91677F, EC 1.4.1.13, 1.4.7.1, 3.5.1.2, 3.5.1.38, 4.3.3.6, 6.3.4.2, 6.3.5.2, 6.3.5.4, 6.3.5.5
   H2O + L-glutamine -> NH4(+) + L-glutamate  (cytoplasm)
   Genes: ASPQ_PSEPK
   Rhea 15889, 15890; KEGG R00256; MetaNetX MNXR100030

4. RA9996BE5, EC 1.4.1.13, 1.4.1.3, 1.4.1.4
   H(+) + NH4(+) + 2-oxoglutarate + NADPH <-> H2O + NADP(+) + L-glutamate  (cytoplasm)
   Genes: Q88Q23_PSEPK
   Rhea 11612, 11613; KEGG R00248; MetaNetX MNXR100086

5. R57BBA729, EC 2.6.1.1
   2-oxoglutarate + L-aspartate <-> oxaloacetate + L-glutamate  (cytoplasm)
   Genes: Q88GK0_PSEPK
   Rhea 21824, 21825; KEGG R00355; MetaNetX MNXR96079

6. R83ED5B3, EC 1.4.1.13
   H(+) + 2-oxoglutarate + L-glutamine + NADPH -> NADP(+) + 2 L-glutamate  (cytoplasm)
   Genes: Q88CV4_PSEPK and Q88CV5_PSEPK
   Rhea 15501, 15502; KEGG R00114; MetaNetX MNXR100291

7. R8C012C2B, EC 6.3.5.4
   H2O + ATP + L-glutamine + L-aspartate -> H(+) + diphosphate + AMP + L-asparagine + L-glutamate  (cytoplasm)
   Genes: Q88M25_PSEPK
   Rhea 12228, 12229; KEGG R00578; MetaNetX MNXR96059

8. R3DEA5779, EC 3.5.1.1, 3.5.1.38, 3.5.5.4
   L-asparagine + H2O -> NH4(+) + L-aspartate  (cytoplasm)
   Genes: Q88QJ6_PSEPK
   Rhea 21016, 21017; KEGG R00485; MetaNetX MNXR96056

9. R90B66DB3, EC 4.3.1.1
   L-aspartate -> NH4(+) + fumarate  (cytoplasm)
   Genes: Q88C45_PSEPK
   Rhea 16601, 16602; KEGG R00490; MetaNetX MNXR96099